Transport, lysosomal in Homo sapiens (part 27 of 28)
Subsystem of Male whole body metabolic reconstruction, Harvetta. (Digital-Metabolic-Twin-Centre/gpuGEM), a genome-scale metabolic model of Homo sapiens. It holds 864 reactions and 25 genes.

747. "V-Type ATPase, H+ Transporting, Lysosomal" (Monocyte_ATPasel), EC 3.6.3.14
   H2O [cytosol] + ATP [cytosol] → ADP [cytosol] + Phosphate [cytosol] + Hydrogen Ion [compartment l]
   Genes: ((ATP6V0A4 and ATP6V0B and ATP6V0C and ATP6V0E1 and ATP6V0D2) or (ATP6V0A4 and ATP6V0B and ATP6V0C and ATP6V0E1 and ATP6V0D1) or (ATP6V0B and ATP6V0C and ATP6V0E1 and ATP6V0A1 and ATP6V0D2) or (ATP6V0B and ATP6V0C and ATP6V0E1 and ATP6V0A1 and ATP6V0D1) or (ATP6V0B and ATP6V0C and ATP6V0E1 and ATP6V0A4 and ATP6V0D2) or (ATP6V0B and ATP6V0C and ATP6V0E1 and TCIRG1 and ATP6V0D1) or (ATP6V0B and ATP6V0C and ATP6V0E1 and ATP6V0D2 and ATP6V0A4) or (ATP6V0B and ATP6V0C and ATP6V0E1 and ATP6V0D1 and ATP6V0A2) or (ATP6V0B and ATP6V0C and ATP6V0E1 and TCIRG1 and ATP6V0D2) or (ATP6V0B and ATP6V0C and ATP6V0E1 and ATP6V0A4 and ATP6V0D1) or (ATP6V0B and ATP6V0C and ATP6V0E1 and ATP6V0D2 and ATP6V0A2) or (ATP6V0B and ATP6V0C and ATP6V0E1 and ATP6V0D1 and ATP6V0A4) or (ATP6V0B and ATP6V0C and ATP6V0E1 and TCIRG1 and ATP6V0D2) or (ATP6V0B and ATP6V0C and ATP6V0E1 and TCIRG1 and ATP6V0D1)) and ((ATP6V1D and ATP6V1F and ATP6V1E1 and ATP6V1C2 and ATP6V1A and ATP6V1H and ATP6V1G1 and ATP6V1B2) or (ATP6V1D and ATP6V1F and ATP6V1G3 and ATP6V1C2 and ATP6V1B1 and ATP6V1E2 and ATP6V1H and ATP6V1A) or (ATP6V1D and ATP6V1H and ATP6V1F and ATP6V1G2 and ATP6V1E2 and ATP6V1A and ATP6V1B2 and ATP6V1C1) or (ATP6V1D and ATP6V1F and ATP6V1C2 and ATP6V1G2 and ATP6V1A and ATP6V1E2 and ATP6V1H and ATP6V1B2) or (ATP6V1D and ATP6V1F and ATP6V1G2 and ATP6V1H and ATP6V1E1 and ATP6V1C1 and ATP6V1A and ATP6V1B2) or (ATP6V1D and ATP6V1H and ATP6V1F and ATP6V1G2 and ATP6V1E1 and ATP6V1A and ATP6V1C1 and ATP6V1B2) or (ATP6V1D and ATP6V1H and ATP6V1F and ATP6V1G3 and ATP6V1E1 and ATP6V1B1 and ATP6V1A and ATP6V1C1) or (ATP6V1D and ATP6V1F and ATP6V1C2 and ATP6V1E2 and ATP6V1G3 and ATP6V1H and ATP6V1A and ATP6V1B2) or (ATP6V1D and ATP6V1F and ATP6V1G3 and ATP6V1E1 and ATP6V1B1 and ATP6V1A and ATP6V1H and ATP6V1C1) or (ATP6V1D and ATP6V1F and ATP6V1H and ATP6V1E1 and ATP6V1C2 and ATP6V1G2 and ATP6V1B1 and ATP6V1A) or (ATP6V1D and ATP6V1F and ATP6V1G2 and ATP6V1C1 and ATP6V1A and ATP6V1E2 and ATP6V1H and ATP6V1B2) or (ATP6V1D and ATP6V1H and ATP6V1F and ATP6V1A and ATP6V1E2 and ATP6V1G1 and ATP6V1C1 and ATP6V1B2) or (ATP6V1D and ATP6V1H and ATP6V1F and ATP6V1G2 and ATP6V1C2 and ATP6V1B1 and ATP6V1E2 and ATP6V1A) or (ATP6V1D and ATP6V1F and ATP6V1G2 and ATP6V1B1 and ATP6V1E1 and ATP6V1C1 and ATP6V1A and ATP6V1H) or (ATP6V1D and ATP6V1F and ATP6V1E2 and ATP6V1G3 and ATP6V1H and ATP6V1A and ATP6V1B2 and ATP6V1C1) or (ATP6V1D and ATP6V1H and ATP6V1F and ATP6V1G2 and ATP6V1E2 and ATP6V1C1 and ATP6V1A and ATP6V1B2) or (ATP6V1D and ATP6V1F and ATP6V1H and ATP6V1E1 and ATP6V1B1 and ATP6V1A and ATP6V1G3 and ATP6V1C1) or (ATP6V1D and ATP6V1H and ATP6V1F and ATP6V1G2 and ATP6V1E1 and ATP6V1C1 and ATP6V1B1 and ATP6V1A) or (ATP6V1D and ATP6V1F and ATP6V1E1 and ATP6V1A and ATP6V1H and ATP6V1G3 and ATP6V1C1 and ATP6V1B2) or (ATP6V1D and ATP6V1H and ATP6V1F and ATP6V1G2 and ATP6V1B1 and ATP6V1E2 and ATP6V1C1 and ATP6V1A) or (ATP6V1D and ATP6V1F and ATP6V1G2 and ATP6V1E2 and ATP6V1H and ATP6V1A and ATP6V1B2 and ATP6V1C1) or (ATP6V1D and ATP6V1H and ATP6V1F and ATP6V1B1 and ATP6V1A and ATP6V1E2 and ATP6V1G1 and ATP6V1C1) or (ATP6V1D and ATP6V1H and ATP6V1F and ATP6V1G2 and ATP6V1B1 and ATP6V1E2 and ATP6V1C1 and ATP6V1A) or (ATP6V1D and ATP6V1F and ATP6V1G3 and ATP6V1C2 and ATP6V1B1 and ATP6V1A and ATP6V1E2 and ATP6V1H) or (ATP6V1D and ATP6V1F and ATP6V1C2 and ATP6V1B1 and ATP6V1E2 and ATP6V1G3 and ATP6V1H and ATP6V1A) or (ATP6V1D and ATP6V1F and ATP6V1G2 and ATP6V1B1 and ATP6V1H and ATP6V1E1 and ATP6V1A and ATP6V1C1) or (ATP6V1D and ATP6V1H and ATP6V1F and ATP6V1G3 and ATP6V1E1 and ATP6V1C1 and ATP6V1A and ATP6V1B2) or (ATP6V1D and ATP6V1H and ATP6V1F and ATP6V1G3 and ATP6V1E2 and ATP6V1A and ATP6V1B2 and ATP6V1C1) or (ATP6V1D and ATP6V1F and ATP6V1G3 and ATP6V1E1 and ATP6V1A and ATP6V1H and ATP6V1C1 and ATP6V1B2) or (ATP6V1D and ATP6V1H and ATP6V1F and ATP6V1B1 and ATP6V1E2 and ATP6V1G3 and ATP6V1C1 and ATP6V1A) or (ATP6V1D and ATP6V1F and ATP6V1E2 and ATP6V1G3 and ATP6V1H and ATP6V1C1 and ATP6V1A and ATP6V1B2) or (ATP6V1D and ATP6V1F and ATP6V1C2 and ATP6V1G2 and ATP6V1B1 and ATP6V1E2 and ATP6V1H and ATP6V1A) or (ATP6V1D and ATP6V1H and ATP6V1F and ATP6V1G3 and ATP6V1E1 and ATP6V1C2 and ATP6V1A and ATP6V1B2) or (ATP6V1D and ATP6V1H and ATP6V1F and ATP6V1C2 and ATP6V1A and ATP6V1E2 and ATP6V1G1 and ATP6V1B2) or (ATP6V1D and ATP6V1F and ATP6V1C1 and ATP6V1G2 and ATP6V1A and ATP6V1E2 and ATP6V1H and ATP6V1B2) or (ATP6V1D and ATP6V1F and ATP6V1G3 and ATP6V1B1 and ATP6V1E2 and ATP6V1H and ATP6V1C1 and ATP6V1A) or (ATP6V1D and ATP6V1H and ATP6V1F and ATP6V1E1 and ATP6V1G2 and ATP6V1B1 and ATP6V1A and ATP6V1C1) or (ATP6V1D and ATP6V1F and ATP6V1H and ATP6V1G3 and ATP6V1E1 and ATP6V1C2 and ATP6V1A and ATP6V1B2) or (ATP6V1D and ATP6V1H and ATP6V1F and ATP6V1E1 and ATP6V1C1 and ATP6V1A and ATP6V1G3 and ATP6V1B2) or (ATP6V1D and ATP6V1H and ATP6V1F and ATP6V1G2 and ATP6V1E2 and ATP6V1C1 and ATP6V1A and ATP6V1B2) or (ATP6V1D and ATP6V1F and ATP6V1G2 and ATP6V1H and ATP6V1E1 and ATP6V1A and ATP6V1B2 and ATP6V1C1) or (ATP6V1D and ATP6V1F and ATP6V1G2 and ATP6V1E1 and ATP6V1C1 and ATP6V1A and ATP6V1H and ATP6V1B2) or (ATP6V1D and ATP6V1F and ATP6V1G2 and ATP6V1E2 and ATP6V1H and ATP6V1A and ATP6V1B2 and ATP6V1C1) or (ATP6V1D and ATP6V1F and ATP6V1G3 and ATP6V1E1 and ATP6V1C1 and ATP6V1A and ATP6V1H and ATP6V1B2) or (ATP6V1D and ATP6V1F and ATP6V1G3 and ATP6V1E2 and ATP6V1H and ATP6V1C1 and ATP6V1A and ATP6V1B2) or (ATP6V1D and ATP6V1F and ATP6V1E1 and ATP6V1C1 and ATP6V1A and ATP6V1H and ATP6V1G1 and ATP6V1B2) or (ATP6V1D and ATP6V1F and ATP6V1G2 and ATP6V1B1 and ATP6V1H and ATP6V1E1 and ATP6V1C1 and ATP6V1A) or (ATP6V1D and ATP6V1F and ATP6V1E1 and ATP6V1C2 and ATP6V1A and ATP6V1H and ATP6V1G3 and ATP6V1B2) or (ATP6V1D and ATP6V1H and ATP6V1F and ATP6V1E1 and ATP6V1C2 and ATP6V1A and ATP6V1G1 and ATP6V1B2) or (ATP6V1D and ATP6V1F and ATP6V1G3 and ATP6V1B1 and ATP6V1E2 and ATP6V1H and ATP6V1A and ATP6V1C1) or (ATP6V1D and ATP6V1F and ATP6V1H and ATP6V1G3 and ATP6V1E1 and ATP6V1B1 and ATP6V1A and ATP6V1C1) or (ATP6V1D and ATP6V1F and ATP6V1H and ATP6V1E1 and ATP6V1A and ATP6V1G3 and ATP6V1C1 and ATP6V1B2) or (ATP6V1D and ATP6V1F and ATP6V1A and ATP6V1E2 and ATP6V1H and ATP6V1G1 and ATP6V1C1 and ATP6V1B2) or (ATP6V1D and ATP6V1F and ATP6V1G2 and ATP6V1B1 and ATP6V1E2 and ATP6V1H and ATP6V1C1 and ATP6V1A) or (ATP6V1D and ATP6V1F and ATP6V1H and ATP6V1G3 and ATP6V1E1 and ATP6V1C1 and ATP6V1B1 and ATP6V1A) or (ATP6V1D and ATP6V1H and ATP6V1F and ATP6V1E1 and ATP6V1C2 and ATP6V1G2 and ATP6V1A and ATP6V1B2) or (ATP6V1D and ATP6V1F and ATP6V1G2 and ATP6V1B1 and ATP6V1H and ATP6V1E1 and ATP6V1A and ATP6V1C1) or (ATP6V1D and ATP6V1F and ATP6V1C2 and ATP6V1A and ATP6V1E2 and ATP6V1H and ATP6V1G1 and ATP6V1B2) or (ATP6V1D and ATP6V1H and ATP6V1F and ATP6V1E1 and ATP6V1C1 and ATP6V1A and ATP6V1G1 and ATP6V1B2) or (ATP6V1D and ATP6V1H and ATP6V1F and ATP6V1B1 and ATP6V1G3 and ATP6V1E1 and ATP6V1C1 and ATP6V1A) or (ATP6V1D and ATP6V1H and ATP6V1F and ATP6V1C1 and ATP6V1B1 and ATP6V1A and ATP6V1E2 and ATP6V1G1) or (ATP6V1D and ATP6V1F and ATP6V1E1 and ATP6V1C2 and ATP6V1B1 and ATP6V1A and ATP6V1H and ATP6V1G3) or (ATP6V1D and ATP6V1H and ATP6V1F and ATP6V1G2 and ATP6V1B1 and ATP6V1E2 and ATP6V1A and ATP6V1C1) or (ATP6V1D and ATP6V1H and ATP6V1F and ATP6V1C2 and ATP6V1B1 and ATP6V1A and ATP6V1E2 and ATP6V1G1) or (ATP6V1D and ATP6V1F and ATP6V1H and ATP6V1E1 and ATP6V1C2 and ATP6V1A and ATP6V1G3 and ATP6V1B2) or (ATP6V1D and ATP6V1F and ATP6V1C2 and ATP6V1A and ATP6V1E2 and ATP6V1H and ATP6V1G3 and ATP6V1B2) or (ATP6V1D and ATP6V1F and ATP6V1G2 and ATP6V1H and ATP6V1E1 and ATP6V1A and ATP6V1B2 and ATP6V1C1) or (ATP6V1D and ATP6V1F and ATP6V1G2 and ATP6V1H and ATP6V1E1 and ATP6V1C2 and ATP6V1A and ATP6V1B2) or (ATP6V1D and ATP6V1F and ATP6V1G3 and ATP6V1C2 and ATP6V1A and ATP6V1E2 and ATP6V1H and ATP6V1B2) or (ATP6V1D and ATP6V1F and ATP6V1E1 and ATP6V1C1 and ATP6V1A and ATP6V1H and ATP6V1G3 and ATP6V1B2) or (ATP6V1D and ATP6V1H and ATP6V1F and ATP6V1G3 and ATP6V1B1 and ATP6V1E2 and ATP6V1C1 and ATP6V1A) or (ATP6V1D and ATP6V1F and ATP6V1H and ATP6V1C2 and ATP6V1B1 and ATP6V1A and ATP6V1E2 and ATP6V1G1) or (ATP6V1D and ATP6V1H and ATP6V1F and ATP6V1E2 and ATP6V1G3 and ATP6V1A and ATP6V1B2 and ATP6V1C1) or (ATP6V1D and ATP6V1H and ATP6V1F and ATP6V1C2 and ATP6V1E2 and ATP6V1G3 and ATP6V1A and ATP6V1B2) or (ATP6V1D and ATP6V1F and ATP6V1B1 and ATP6V1G1 and ATP6V1H and ATP6V1E1 and ATP6V1C1 and ATP6V1A) or (ATP6V1D and ATP6V1H and ATP6V1F and ATP6V1E1 and ATP6V1C1 and ATP6V1B1 and ATP6V1A and ATP6V1G1) or (ATP6V1D and ATP6V1F and ATP6V1G2 and ATP6V1B1 and ATP6V1A and ATP6V1E2 and ATP6V1H and ATP6V1C1) or (ATP6V1D and ATP6V1F and ATP6V1H and ATP6V1G3 and ATP6V1E1 and ATP6V1C2 and ATP6V1B1 and ATP6V1A) or (ATP6V1D and ATP6V1F and ATP6V1B1 and ATP6V1G1 and ATP6V1H and ATP6V1E1 and ATP6V1A and ATP6V1C1) or (ATP6V1D and ATP6V1F and ATP6V1G1 and ATP6V1H and ATP6V1E1 and ATP6V1A and ATP6V1B2 and ATP6V1C1) or (ATP6V1D and ATP6V1F and ATP6V1E1 and ATP6V1C2 and ATP6V1B1 and ATP6V1A and ATP6V1H and ATP6V1G1) or (ATP6V1D and ATP6V1H and ATP6V1F and ATP6V1G2 and ATP6V1C2 and ATP6V1E2 and ATP6V1A and ATP6V1B2) or (ATP6V1D and ATP6V1F and ATP6V1E1 and ATP6V1C2 and ATP6V1G2 and ATP6V1B1 and ATP6V1A and ATP6V1H) or (ATP6V1D and ATP6V1F and ATP6V1B1 and ATP6V1E2 and ATP6V1G3 and ATP6V1H and ATP6V1A and ATP6V1C1) or (ATP6V1D and ATP6V1F and ATP6V1B1 and ATP6V1G3 and ATP6V1E1 and ATP6V1C1 and ATP6V1A and ATP6V1H) or (ATP6V1D and ATP6V1H and ATP6V1F and ATP6V1G3 and ATP6V1C2 and ATP6V1B1 and ATP6V1E2 and ATP6V1A) or (ATP6V1D and ATP6V1H and ATP6V1F and ATP6V1E1 and ATP6V1B1 and ATP6V1A and ATP6V1G3 and ATP6V1C1) or (ATP6V1D and ATP6V1H and ATP6V1F and ATP6V1G3 and ATP6V1E2 and ATP6V1C1 and ATP6V1A and ATP6V1B2) or (ATP6V1D and ATP6V1F and ATP6V1E1 and ATP6V1B1 and ATP6V1A and ATP6V1H and ATP6V1G1 and ATP6V1C1) or (ATP6V1D and ATP6V1F and ATP6V1G2 and ATP6V1C2 and ATP6V1B1 and ATP6V1E2 and ATP6V1H and ATP6V1A) or (ATP6V1D and ATP6V1F and ATP6V1H and ATP6V1E1 and ATP6V1C1 and ATP6V1A and ATP6V1G3 and ATP6V1B2) or (ATP6V1D and ATP6V1F and ATP6V1C2 and ATP6V1G2 and ATP6V1E2 and ATP6V1H and ATP6V1A and ATP6V1B2) or (ATP6V1D and ATP6V1F and ATP6V1G2 and ATP6V1B1 and ATP6V1E2 and ATP6V1H and ATP6V1A and ATP6V1C1) or (ATP6V1D and ATP6V1H and ATP6V1F and ATP6V1E1 and ATP6V1A and ATP6V1G1 and ATP6V1C1 and ATP6V1B2) or (ATP6V1D and ATP6V1F and ATP6V1G2 and ATP6V1B1 and ATP6V1A and ATP6V1E2 and ATP6V1H and ATP6V1C1) or (ATP6V1D and ATP6V1F and ATP6V1G2 and ATP6V1B1 and ATP6V1H and ATP6V1E1 and ATP6V1C1 and ATP6V1A) or (ATP6V1D and ATP6V1H and ATP6V1F and ATP6V1G2 and ATP6V1E1 and ATP6V1C1 and ATP6V1A and ATP6V1B2) or (ATP6V1D and ATP6V1F and ATP6V1G2 and ATP6V1H and ATP6V1E1 and ATP6V1C1 and ATP6V1A and ATP6V1B2) or (ATP6V1D and ATP6V1F and ATP6V1G3 and ATP6V1C1 and ATP6V1A and ATP6V1E2 and ATP6V1H and ATP6V1B2) or (ATP6V1D and ATP6V1H and ATP6V1F and ATP6V1G3 and ATP6V1E1 and ATP6V1A and ATP6V1C1 and ATP6V1B2) or (ATP6V1D and ATP6V1F and ATP6V1G2 and ATP6V1C2 and ATP6V1A and ATP6V1E2 and ATP6V1H and ATP6V1B2) or (ATP6V1D and ATP6V1F and ATP6V1G3 and ATP6V1E2 and ATP6V1H and ATP6V1A and ATP6V1B2 and ATP6V1C1) or (ATP6V1D and ATP6V1F and ATP6V1G2 and ATP6V1E1 and ATP6V1A and ATP6V1H and ATP6V1B2 and ATP6V1C1) or (ATP6V1D and ATP6V1F and ATP6V1G2 and ATP6V1B1 and ATP6V1E1 and ATP6V1A and ATP6V1H and ATP6V1C1) or (ATP6V1D and ATP6V1F and ATP6V1H and ATP6V1C2 and ATP6V1A and ATP6V1E2 and ATP6V1G1 and ATP6V1B2) or (ATP6V1D and ATP6V1F and ATP6V1G3 and ATP6V1C1 and ATP6V1B1 and ATP6V1A and ATP6V1E2 and ATP6V1H) or (ATP6V1D and ATP6V1H and ATP6V1F and ATP6V1G2 and ATP6V1B1 and ATP6V1E2 and ATP6V1A and ATP6V1C1) or (ATP6V1D and ATP6V1F and ATP6V1G3 and ATP6V1A and ATP6V1E2 and ATP6V1H and ATP6V1C1 and ATP6V1B2) or (ATP6V1D and ATP6V1F and ATP6V1G3 and ATP6V1E1 and ATP6V1C1 and ATP6V1B1 and ATP6V1A and ATP6V1H) or (ATP6V1D and ATP6V1H and ATP6V1F and ATP6V1G3 and ATP6V1E1 and ATP6V1C2 and ATP6V1B1 and ATP6V1A) or (ATP6V1D and ATP6V1F and ATP6V1H and ATP6V1G3 and ATP6V1E1 and ATP6V1A and ATP6V1C1 and ATP6V1B2) or (ATP6V1D and ATP6V1H and ATP6V1F and ATP6V1G2 and ATP6V1E2 and ATP6V1A and ATP6V1B2 and ATP6V1C1) or (ATP6V1D and ATP6V1F and ATP6V1H and ATP6V1B1 and ATP6V1A and ATP6V1E2 and ATP6V1G1 and ATP6V1C1) or (ATP6V1D and ATP6V1F and ATP6V1H and ATP6V1G3 and ATP6V1E1 and ATP6V1C1 and ATP6V1A and ATP6V1B2) or (ATP6V1D and ATP6V1F and ATP6V1E1 and ATP6V1C2 and ATP6V1G2 and ATP6V1A and ATP6V1H and ATP6V1B2) or (ATP6V1D and ATP6V1F and ATP6V1C1 and ATP6V1G2 and ATP6V1B1 and ATP6V1A and ATP6V1E2 and ATP6V1H) or (ATP6V1D and ATP6V1H and ATP6V1F and ATP6V1G3 and ATP6V1C2 and ATP6V1E2 and ATP6V1A and ATP6V1B2) or (ATP6V1D and ATP6V1F and ATP6V1H and ATP6V1E1 and ATP6V1C2 and ATP6V1B1 and ATP6V1A and ATP6V1G3) or (ATP6V1D and ATP6V1H and ATP6V1F and ATP6V1E1 and ATP6V1C2 and ATP6V1B1 and ATP6V1A and ATP6V1G1) or (ATP6V1D and ATP6V1F and ATP6V1C1 and ATP6V1A and ATP6V1E2 and ATP6V1H and ATP6V1G3 and ATP6V1B2) or (ATP6V1D and ATP6V1F and ATP6V1E1 and ATP6V1A and ATP6V1H and ATP6V1G1 and ATP6V1C1 and ATP6V1B2) or (ATP6V1D and ATP6V1H and ATP6V1F and ATP6V1G2 and ATP6V1E1 and ATP6V1B1 and ATP6V1A and ATP6V1C1) or (ATP6V1D and ATP6V1F and ATP6V1G2 and ATP6V1H and ATP6V1E1 and ATP6V1C2 and ATP6V1B1 and ATP6V1A) or (ATP6V1D and ATP6V1F and ATP6V1C1 and ATP6V1A and ATP6V1E2 and ATP6V1H and ATP6V1G1 and ATP6V1B2) or (ATP6V1D and ATP6V1F and ATP6V1B1 and ATP6V1A and ATP6V1E2 and ATP6V1H and ATP6V1G1 and ATP6V1C1) or (ATP6V1D and ATP6V1F and ATP6V1G2 and ATP6V1E2 and ATP6V1H and ATP6V1C1 and ATP6V1A and ATP6V1B2) or (ATP6V1D and ATP6V1H and ATP6V1F and ATP6V1E1 and ATP6V1C2 and ATP6V1G2 and ATP6V1B1 and ATP6V1A) or (ATP6V1D and ATP6V1H and ATP6V1F and ATP6V1E2 and ATP6V1G3 and ATP6V1C1 and ATP6V1A and ATP6V1B2) or (ATP6V1D and ATP6V1F and ATP6V1E1 and ATP6V1B1 and ATP6V1A and ATP6V1H and ATP6V1G3 and ATP6V1C1) or (ATP6V1D and ATP6V1H and ATP6V1F and ATP6V1C1 and ATP6V1A and ATP6V1E2 and ATP6V1G1 and ATP6V1B2) or (ATP6V1D and ATP6V1F and ATP6V1G2 and ATP6V1E1 and ATP6V1C1 and ATP6V1A and ATP6V1H and ATP6V1B2) or (ATP6V1D and ATP6V1F and ATP6V1G1 and ATP6V1H and ATP6V1E1 and ATP6V1C1 and ATP6V1A and ATP6V1B2) or (ATP6V1D and ATP6V1H and ATP6V1F and ATP6V1E1 and ATP6V1C1 and ATP6V1G2 and ATP6V1B1 and ATP6V1A) or (ATP6V1D and ATP6V1F and ATP6V1G3 and ATP6V1B1 and ATP6V1A and ATP6V1E2 and ATP6V1H and ATP6V1C1) or (ATP6V1D and ATP6V1F and ATP6V1G3 and ATP6V1E1 and ATP6V1C2 and ATP6V1A and ATP6V1H and ATP6V1B2) or (ATP6V1D and ATP6V1F and ATP6V1G2 and ATP6V1A and ATP6V1E2 and ATP6V1H and ATP6V1C1 and ATP6V1B2) or (ATP6V1D and ATP6V1F and ATP6V1G2 and ATP6V1C2 and ATP6V1E2 and ATP6V1H and ATP6V1A and ATP6V1B2) or (ATP6V1D and ATP6V1F and ATP6V1H and ATP6V1C1 and ATP6V1B1 and ATP6V1A and ATP6V1E2 and ATP6V1G1) or (ATP6V1D and ATP6V1H and ATP6V1F and ATP6V1E1 and ATP6V1C2 and ATP6V1A and ATP6V1G3 and ATP6V1B2) or (ATP6V1D and ATP6V1H and ATP6V1F and ATP6V1C2 and ATP6V1G2 and ATP6V1B1 and ATP6V1E2 and ATP6V1A) or (ATP6V1D and ATP6V1F and ATP6V1G2 and ATP6V1E1 and ATP6V1A and ATP6V1H and ATP6V1B2 and ATP6V1C1) or (ATP6V1D and ATP6V1F and ATP6V1G2 and ATP6V1C2 and ATP6V1B1 and ATP6V1A and ATP6V1E2 and ATP6V1H) or (ATP6V1D and ATP6V1F and ATP6V1H and ATP6V1E1 and ATP6V1C2 and ATP6V1A and ATP6V1G1 and ATP6V1B2) or (ATP6V1D and ATP6V1F and ATP6V1C2 and ATP6V1G2 and ATP6V1B1 and ATP6V1A and ATP6V1E2 and ATP6V1H) or (ATP6V1D and ATP6V1H and ATP6V1F and ATP6V1C2 and ATP6V1G2 and ATP6V1E2 and ATP6V1A and ATP6V1B2) or (ATP6V1D and ATP6V1F and ATP6V1B1 and ATP6V1E2 and ATP6V1G3 and ATP6V1H and ATP6V1C1 and ATP6V1A) or (ATP6V1D and ATP6V1F and ATP6V1H and ATP6V1E1 and ATP6V1C2 and ATP6V1G2 and ATP6V1A and ATP6V1B2) or (ATP6V1D and ATP6V1F and ATP6V1G2 and ATP6V1E1 and ATP6V1C2 and ATP6V1B1 and ATP6V1A and ATP6V1H) or (ATP6V1D and ATP6V1H and ATP6V1F and ATP6V1E1 and ATP6V1C1 and ATP6V1G2 and ATP6V1A and ATP6V1B2) or (ATP6V1D and ATP6V1F and ATP6V1H and ATP6V1A and ATP6V1E2 and ATP6V1G1 and ATP6V1C1 and ATP6V1B2) or (ATP6V1D and ATP6V1F and ATP6V1G2 and ATP6V1E2 and ATP6V1H and ATP6V1C1 and ATP6V1A and ATP6V1B2) or (ATP6V1D and ATP6V1F and ATP6V1G2 and ATP6V1B1 and ATP6V1E2 and ATP6V1H and ATP6V1A and ATP6V1C1) or (ATP6V1D and ATP6V1F and ATP6V1G2 and ATP6V1B1 and ATP6V1E2 and ATP6V1H and ATP6V1C1 and ATP6V1A) or (ATP6V1D and ATP6V1F and ATP6V1C1 and ATP6V1B1 and ATP6V1A and ATP6V1E2 and ATP6V1H and ATP6V1G3) or (ATP6V1D and ATP6V1F and ATP6V1G2 and ATP6V1E1 and ATP6V1C2 and ATP6V1A and ATP6V1H and ATP6V1B2) or (ATP6V1D and ATP6V1F and ATP6V1H and ATP6V1C1 and ATP6V1A and ATP6V1E2 and ATP6V1G1 and ATP6V1B2) or (ATP6V1D and ATP6V1F and ATP6V1G3 and ATP6V1C2 and ATP6V1E2 and ATP6V1H and ATP6V1A and ATP6V1B2) or (ATP6V1D and ATP6V1F and ATP6V1C1 and ATP6V1B1 and ATP6V1A and ATP6V1E2 and ATP6V1H and ATP6V1G1) or (ATP6V1D and ATP6V1F and ATP6V1E1 and ATP6V1C1 and ATP6V1B1 and ATP6V1A and ATP6V1H and ATP6V1G1) or (ATP6V1D and ATP6V1H and ATP6V1F and ATP6V1G2 and ATP6V1E1 and ATP6V1C2 and ATP6V1B1 and ATP6V1A) or (ATP6V1D and ATP6V1F and ATP6V1C2 and ATP6V1B1 and ATP6V1A and ATP6V1E2 and ATP6V1H and ATP6V1G1) or (ATP6V1D and ATP6V1F and ATP6V1G3 and ATP6V1E1 and ATP6V1C2 and ATP6V1B1 and ATP6V1A and ATP6V1H) or (ATP6V1D and ATP6V1F and ATP6V1G2 and ATP6V1B1 and ATP6V1E1 and ATP6V1A and ATP6V1H and ATP6V1C1) or (ATP6V1D and ATP6V1H and ATP6V1F and ATP6V1E1 and ATP6V1G2 and ATP6V1A and ATP6V1C1 and ATP6V1B2) or (ATP6V1D and ATP6V1H and ATP6V1F and ATP6V1B1 and ATP6V1E2 and ATP6V1G3 and ATP6V1A and ATP6V1C1) or (ATP6V1D and ATP6V1F and ATP6V1G2 and ATP6V1A and ATP6V1E2 and ATP6V1H and ATP6V1C1 and ATP6V1B2) or (ATP6V1D and ATP6V1H and ATP6V1F and ATP6V1C2 and ATP6V1B1 and ATP6V1E2 and ATP6V1G3 and ATP6V1A) or (ATP6V1D and ATP6V1H and ATP6V1F and ATP6V1G3 and ATP6V1B1 and ATP6V1E2 and ATP6V1A and ATP6V1C1) or (ATP6V1D and ATP6V1F and ATP6V1A and ATP6V1E2 and ATP6V1H and ATP6V1G3 and ATP6V1C1 and ATP6V1B2) or (ATP6V1D and ATP6V1F and ATP6V1G2 and ATP6V1C1 and ATP6V1B1 and ATP6V1A and ATP6V1E2 and ATP6V1H) or (ATP6V1D and ATP6V1H and ATP6V1F and ATP6V1E1 and ATP6V1C2 and ATP6V1B1 and ATP6V1A and ATP6V1G3) or (ATP6V1D and ATP6V1H and ATP6V1F and ATP6V1E1 and ATP6V1B1 and ATP6V1A and ATP6V1G1 and ATP6V1C1) or (ATP6V1D and ATP6V1H and ATP6V1F and ATP6V1E1 and ATP6V1A and ATP6V1G3 and ATP6V1C1 and ATP6V1B2) or (ATP6V1D and ATP6V1F and ATP6V1H and ATP6V1E1 and ATP6V1C2 and ATP6V1B1 and ATP6V1A and ATP6V1G1) or (ATP6V1D and ATP6V1F and ATP6V1B1 and ATP6V1A and ATP6V1E2 and ATP6V1H and ATP6V1G3 and ATP6V1C1) or (ATP6V1D and ATP6V1F and ATP6V1C2 and ATP6V1B1 and ATP6V1A and ATP6V1E2 and ATP6V1H and ATP6V1G3) or (ATP6V1D and ATP6V1H and ATP6V1F and ATP6V1G3 and ATP6V1E1 and ATP6V1C1 and ATP6V1B1 and ATP6V1A) or (ATP6V1D and ATP6V1F and ATP6V1G2 and ATP6V1B1 and ATP6V1E1 and ATP6V1C1 and ATP6V1A and ATP6V1H) or (ATP6V1D and ATP6V1H and ATP6V1F and ATP6V1G2 and ATP6V1E1 and ATP6V1C2 and ATP6V1A and ATP6V1B2) or (ATP6V1D and ATP6V1F and ATP6V1B1 and ATP6V1G3 and ATP6V1H and ATP6V1E1 and ATP6V1C1 and ATP6V1A))

748. "Chondroitin Sulfate A Transport, Extracellular to Lysosome" (Monocyte_CSPG_Atly)
   Chondroitin Sulfate A (GalNac4S-Glca) Proteoglycan [extracellular space] → Chondroitin Sulfate A (GalNac4S-Glca) Proteoglycan [compartment l]
   MetaNetX MNXR96930

749. "Chondroitin Sulfate B Transport, Extracellular to Lysosome" (Monocyte_CSPG_Btly)
   Chondroitin Sulfate B / Dermatan Sulfate (Idoa2S-GalNac4S) Proteoglycan [extracellular space] → Chondroitin Sulfate B / Dermatan Sulfate (Idoa2S-GalNac4S) Proteoglycan [compartment l]
   MetaNetX MNXR96931

750. "Formaldehyde Transport via Diffusion, Lysosomal" (Monocyte_FALDtly)
   Formaldehyde [compartment l] ⇌ Formaldehyde [cytosol]
   MetaNetX MNXR99238

751. Transport of Galactosyl Glucosyl Ceramide (Monocyte_GALGLUSIDEtl)
   Galactosyl Glucosyl Ceramide [cytosol] ⇌ Galactosyl Glucosyl Ceramide [compartment l]
   MetaNetX MNXR99974

752. Galactose Efflux from Lysosome (Monocyte_GALtly)
   D-Galactose [compartment l] → D-Galactose [cytosol]
   MetaNetX MNXR100025

753. Glucose Efflux from Lysosome (Monocyte_GLCtly)
   D-Glucose [compartment l] → D-Glucose [cytosol]
   MetaNetX MNXR100188

754. Hydrogen Peroxide Lysosomal Transport via Diffusion (Monocyte_H2O2tly)
   Hydrogen peroxide [cytosol] ⇌ Hydrogen peroxide [compartment l]
   MetaNetX MNXR98640

755. "H2O Transport, Lysosomal" (Monocyte_H2Otly)
   H2O [cytosol] ⇌ H2O [compartment l]
   MetaNetX MNXR98641

756. "Hyaluronan Transport, Extracellular to Lysosome" (Monocyte_HAtly), EC 3.2.1.35
   Hyaluronic acid [extracellular space] → Hyaluronic acid [compartment l]
   MetaNetX MNXR100564

757. "Heparan Sulfate Transport, Extracellular to Lysosome" (Monocyte_HSPGtly)
   Heparan Sulfate Proteoglycan [extracellular space] → Heparan Sulfate Proteoglycan [compartment l]
   MetaNetX MNXR100739

758. "Keratan Sulfate Ii (Core 2) Transport, Extracellular to Lysosome" (Monocyte_KSII_CORE2tly)
   Keratan Sulfate Ii (Core 2-Linked) [extracellular space] → Keratan Sulfate Ii (Core 2-Linked) [compartment l]
   MetaNetX MNXR100943

759. "Methanol Transporter, Lysosomal" (Monocyte_MEOHtly)
   Methanol [cytosol] ⇌ Methanol [compartment l]
   MetaNetX MNXR101464

760. Fatty Acid Intracellular Transport (Monocyte_Rtotaltl)
   R Total [cytosol] ⇌ R Total [compartment l]
   MetaNetX MNXR104110

761. Transport of Sulfatide Galactocerebroside (Monocyte_SGALSIDEtl)
   Sulfatide Galactocerebroside [cytosol] ⇌ Sulfatide Galactocerebroside [compartment l]
   MetaNetX MNXR104359

762. "Sulfate Transport, Lysosomal" (Monocyte_SO4tl)
   Sulfate [compartment l] ⇌ Sulfate [cytosol]
   MetaNetX MNXR104469

763. Sphingosine Intracellular Transport (Monocyte_SPHINGStl)
   Sphingosine [cytosol] ⇌ Sphingosine [compartment l]
   MetaNetX MNXR104484

764. UDPacgal Intracellular Transport (Monocyte_UDPACGALtl)
   Uridine diphosphate-N-acetylgalactosamine [cytosol] ⇌ Uridine diphosphate-N-acetylgalactosamine [compartment l]
   MetaNetX MNXR105046

765. UDP Intracellular Transport (Monocyte_UDPtl)
   Uridine 5'-diphosphate [cytosol] ⇌ Uridine 5'-diphosphate [compartment l]
   MetaNetX MNXR105076

766. Xylose Efflux from Lysosome (Monocyte_XYLtly)
   D-Xylose [compartment l] → D-Xylose [cytosol]
   MetaNetX MNXR105270

767. Facilitated Diffusion (Monocyte_r1150)
   Phosphate [compartment l] → Phosphate [cytosol]
   MetaNetX MNXR102871

768. "Trihexosyl Ceramide Transport, Lysosomal" (Monocyte_THCRMtl)
   Trihexosylceramide (d18:1/12:0) [cytosol] → Trihexosylceramide (d18:1/12:0) [compartment l]

769. HMR_7198 (Monocyte_HMR_7198), EC 2.4.1.186
   Protein-Linked Serine Residue (Glycosaminoglycan Attachment Site) [compartment l] ⇌ Protein-Linked Serine Residue (Glycosaminoglycan Attachment Site) [endoplasmic reticulum]

770. HMR_7711 (Monocyte_HMR_7711)
   AMP [cytosol] ⇌ AMP [compartment l]

771. N-Acetyl-Galactosamine Lysosomal Efflux (Platelet_ACGALtly)
   N-Acetylgalactosamine [compartment l] → N-Acetylgalactosamine [cytosol]
   MetaNetX MNXR95244

772. N-Acetyl-Glucosamine Lysosomal Efflux (Platelet_ACGAMtly)
   N-Acetyl-D-glucosamine [compartment l] → N-Acetyl-D-glucosamine [cytosol]
   MetaNetX MNXR95252

773. N-Acetylneuraminate Transport into Lysososme (Platelet_ACNAMlt)
   Hydrogen Ion [cytosol] + N-Acetylneuraminic acid [cytosol] ⇌ Hydrogen Ion [compartment l] + N-Acetylneuraminic acid [compartment l]
   Genes: SLC17A5
   MetaNetX MNXR95291

774. Transport of Glucuronate into Lysososme (Platelet_GLCURtly)
   Hydrogen Ion [cytosol] + D-Glucuronic acid [cytosol] ⇌ Hydrogen Ion [compartment l] + D-Glucuronic acid [compartment l]
   Genes: SLC17A5
   MetaNetX MNXR100234

775. "Transport of Iduronate, Lysososmal" (Platelet_IDOURtly)
   Hydrogen Ion [cytosol] + Iduronic acid [cytosol] ⇌ Hydrogen Ion [compartment l] + Iduronic acid [compartment l]
   Genes: SLC17A5
   MetaNetX MNXR100806